Pathway: Biosynthesis of amino acids - Moritella sp. 24
KEGG pathway mori01230
Organism: Moritella sp. 24 (Prokaryotes > Bacteria > other Gammaproteobacteria > Alteromonadales)
Derived from the reference map by orthology, which does not show that the pathway is active here.
Only part of this genome's gene assignments is listed here.
Class: Pathway map

Reactions:
L-Aspartate => 4-Phospho-L-aspartate. ATP + L-Aspartate <=> ADP + 4-Phospho-L-aspartate (R00480, EC 2.7.2.4). Catalysed by bifunctional aspartokinase / homoserine dehydrogenase 1: thrA (HWV00_04220).
(2S,4S)-4-Hydroxy-2,3,4,5-tetrahydrodipicolinate => 2,3,4,5-Tetrahydrodipicolinate. 2,3,4,5-Tetrahydrodipicolinate + NAD+ + H2O <=> (2S,4S)-4-Hydroxy-2,3,4,5-tetrahydrodipicolinate + NADH + H+ (R04198, EC 1.17.1.8). Catalysed by 4-hydroxy-tetrahydrodipicolinate reductase: dapB (HWV00_04085).
(2S,4S)-4-Hydroxy-2,3,4,5-tetrahydrodipicolinate => 2,3,4,5-Tetrahydrodipicolinate. 2,3,4,5-Tetrahydrodipicolinate + NADP+ + H2O <=> (2S,4S)-4-Hydroxy-2,3,4,5-tetrahydrodipicolinate + NADPH + H+ (R04199, EC 1.17.1.8). Catalysed by 4-hydroxy-tetrahydrodipicolinate reductase: dapB.
2,3,4,5-Tetrahydrodipicolinate => N-Succinyl-2-L-amino-6-oxoheptanedioate. Succinyl-CoA + 2,3,4,5-Tetrahydrodipicolinate + H2O <=> CoA + N-Succinyl-2-L-amino-6-oxoheptanedioate (R04365, EC 2.3.1.117). Catalysed by 2,3,4,5-tetrahydropyridine-2,6-dicarboxylate N-succinyltransferase: dapD (HWV00_17990).
L-Aspartate 4-semialdehyde => L-Homoserine. L-Homoserine + NAD+ <=> L-Aspartate 4-semialdehyde + NADH + H+ (R01773, EC 1.1.1.3). Catalysed by bifunctional aspartokinase / homoserine dehydrogenase 1: thrA.
L-Aspartate 4-semialdehyde => L-Homoserine. L-Homoserine + NADP+ <=> L-Aspartate 4-semialdehyde + NADPH + H+ (R01775, EC 1.1.1.3). Catalysed by bifunctional aspartokinase / homoserine dehydrogenase 1: thrA.
L-Cystathionine => L-Homocysteine. L-Cystathionine + H2O <=> L-Homocysteine + Ammonia + Pyruvate (R01286, EC 4.4.1.13). Catalysed by cysteine-S-conjugate beta-lyase: metC (HWV00_16705).
2-Dehydro-3-deoxy-D-arabino-heptonate 7-phosphate => 3-Dehydroquinate. 2-Dehydro-3-deoxy-D-arabino-heptonate 7-phosphate <=> 3-Dehydroquinate + Orthophosphate (R03083, EC 4.2.3.4). Catalysed by 3-dehydroquinate synthase: aroB (HWV00_19225).
Phosphoenolpyruvate => Pyruvate. ATP + Pyruvate <=> ADP + Phosphoenolpyruvate (R00200, EC 2.7.1.40). Catalysed by pyruvate kinase: pykF (HWV00_09540), pyk (HWV00_16085).
L-Threonine => 2-Oxobutanoate. L-Threonine <=> 2-Oxobutanoate + Ammonia (R00996, EC 4.3.1.19). Catalysed by threonine dehydratase: ilvA (HWV00_20485).
S-Adenosyl-L-homocysteine => S-Ribosyl-L-homocysteine. S-Adenosyl-L-homocysteine + H2O <=> S-Ribosyl-L-homocysteine + Adenine (R00194, EC 3.2.2.9). Catalysed by adenosylhomocysteine nucleosidase: mtnN (HWV00_16265).
D-erythro-1-(Imidazol-4-yl)glycerol 3-phosphate => 3-(Imidazol-4-yl)-2-oxopropyl phosphate. D-erythro-1-(Imidazol-4-yl)glycerol 3-phosphate <=> 3-(Imidazol-4-yl)-2-oxopropyl phosphate + H2O (R03457, EC 4.2.1.19). Catalysed by imidazoleglycerol-phosphate dehydratase / histidinol-phosphatase: hisB (HWV00_10345).
L-Histidinol phosphate => L-Histidinol. L-Histidinol phosphate + H2O <=> L-Histidinol + Orthophosphate (R03013, EC 3.1.3.15). Catalysed by imidazoleglycerol-phosphate dehydratase / histidinol-phosphatase: hisB.
L-Serine => Pyruvate. L-Serine <=> Pyruvate + Ammonia (R00220, EC 4.3.1.19). Catalysed by threonine dehydratase: ilvA.

Modules complete in this genome:
Isoleucine biosynthesis, threonine => 2-oxobutanoate => isoleucine (M00570)
